Pentose phosphate pathway in Burkholderia sp. YI23
Subsystem of Path2Models BMID000000141872, a genome-scale metabolic model of Burkholderia sp. YI23. It holds 32 reactions and 43 genes.
The model assigns no subsystems; reactions are grouped by the KEGG pathway of their KEGG reaction, so a group may be only a fragment of its pathway. Arrows are two-way because the pipeline did not curate directions.

1. D-fructose-1,6-bisphosphate D-glyceraldehyde-3-phosphate-lyase (glycerone-phosphate-forming), EC 4.1.2.13
   D-fructofuranose 1,6-bisphosphate(4-) <-> D-glyceraldehyde 3-phosphate + glycerone phosphate  (intracellular)
   Genes: BYI23_A004700 or BYI23_B014360 or BYI23_D009890

2. 2-dehydro-3-deoxy-D-gluconate-6-phosphate D-glyceraldehyde-3-phosphate-lyase, EC 4.1.2.-, 4.1.2.14
   pyruvate + D-glyceraldehyde 3-phosphate <-> 2-dehydro-3-deoxy-6-phosphonato-D-gluconate(3-)  (intracellular)
   Genes: BYI23_A021940

3. ATP:2-dehydro-3-deoxy-D-gluconate 6-phosphotransferase, EC 2.7.1.45
   H(+) + 2-dehydro-3-deoxy-6-phosphonato-D-gluconate(3-) + ADP <-> ATP + 2-dehydro-3-deoxy-D-gluconate  (intracellular)
   Genes: BYI23_A014850 or BYI23_A015170

4. 6-Phospho-D-gluconate hydro-lyase(2-dehydro-3-deoxy-6-phospho-D-gluconate-forming), EC 4.2.1.12
   H2O + 2-dehydro-3-deoxy-6-phosphonato-D-gluconate(3-) <-> 6-phosphonatooxy-D-gluconate  (intracellular)
   Genes: BYI23_A021950

5. 6-phospho-D-gluconate:NADP+ 2-oxidoreductase (decarboxylating), EC 1.1.1.-, 1.1.1.44
   CO(2) + D-ribulose 5-phosphate(2-) + NADPH <-> 6-phosphonatooxy-D-gluconate + NADP(+)  (intracellular)
   Genes: BYI23_A011480 or BYI23_B012130

6. 6-Phospho-D-glucono-1,5-lactone lactonohydrolase, EC 3.1.1.31
   H2O + 6-O-phosphono-D-glucono-1,5-lactone <-> H(+) + 6-phosphonatooxy-D-gluconate  (intracellular)
   Genes: BYI23_A007230

7. ATP:D-Gluconate 6-phosphotransferase, EC 2.7.1.12
   H(+) + 6-phosphonatooxy-D-gluconate + ADP <-> ATP + D-gluconate  (intracellular)
   Genes: BYI23_A021920

8. D-Glucono-1,5-lactone lactonohydrolase, EC 3.1.1.17
   H2O + D-glucono-1,5-lactone <-> H(+) + D-gluconate  (intracellular)
   Genes: BYI23_B002640 or BYI23_C003800 or BYI23_C005760 or BYI23_C005950 or BYI23_C012410 or BYI23_D003050

9. D-gluconate:NADP+ 2-oxidoreductase, EC 1.1.1.215
   H(+) + 2-dehydro-D-gluconate + NADPH <-> D-gluconate + NADP(+)  (intracellular)
   Genes: BYI23_A014830

10. D-Gluconate:(acceptor) 2-oxidoreductase, EC 1.1.99.3
   H(+) + D-gluconate + FAD <-> H(+) + FADH2 + 2-dehydro-D-gluconate  (intracellular)
   Genes: BYI23_A014830

11. D-glucose-6-phosphate:NADP+ 1-oxidoreductase, EC 1.1.1.49
   H(+) + 6-O-phosphono-D-glucono-1,5-lactone + NADPH <-> NADP(+) + beta-D-glucose 6-phosphate(2-)  (intracellular)
   Genes: BYI23_A007220 or BYI23_B007300 or BYI23_B013490

12. alpha-D-Glucose 6-phosphate ketol-isomerase, EC 5.1.3.15, 5.3.1.9
   alpha-D-glucose 6-phosphate(2-) <-> beta-D-glucose 6-phosphate(2-)  (intracellular)
   Genes: BYI23_A012220

13. beta-D-Glucose:NADP+ 1-oxoreductase, EC 1.1.1.119, 1.1.1.47
   H(+) + D-glucono-1,5-lactone + NADPH <-> beta-D-glucose + NADP(+)  (intracellular)
   Genes: BYI23_B007160

14. beta-D-Glucose:NAD+ 1-oxoreductase, EC 1.1.1.118, 1.1.1.47
   H(+) + NADH(2-) + D-glucono-1,5-lactone <-> beta-D-glucose + NAD(+)  (intracellular)
   Genes: BYI23_B007160

15. beta-D-Glucose:oxygen 1-oxidoreductase, EC 1.1.3.4, 1.1.3.5
   beta-D-glucose + dioxygen <-> hydrogen peroxide + D-glucono-1,5-lactone  (intracellular)
   Genes: BYI23_B007160

16. D-glucose:ubiquinone oxidoreductase, EC 1.1.5.2
   D-glucono-1,5-lactone + Ubiquinol <-> D-glucopyranose + Ubiquinone  (intracellular)
   Genes: BYI23_D013260

17. D-glucose:acceptor 1-oxidoreductase, EC 1.1.99.10, 1.1.99.35
   AH2 + D-glucono-1,5-lactone <-> D-glucopyranose + an oxidized electron acceptor  (intracellular)
   Genes: BYI23_D013260

18. 2-deoxy-D-ribose-5-phosphate acetaldehyde-lyase (D-glyceraldehyde-3-phosphate-forming), EC 4.1.2.4
   D-glyceraldehyde 3-phosphate + acetaldehyde <-> 2-deoxy-D-ribofuranose 5-phosphate(2-)  (intracellular)
   Genes: BYI23_C012170

19. R02750, EC 2.7.1.15
   H(+) + 2-deoxy-D-ribofuranose 5-phosphate(2-) + ADP <-> ATP + Deoxyribose  (intracellular)
   Genes: BYI23_A012620 or BYI23_C012200

20. Sedoheptulose-7-phosphate:D-glyceraldehyde-3-phosphate glycolaldehyde transferase, EC 2.2.1.1
   sedoheptulose 7-phosphate(2-) + D-glyceraldehyde 3-phosphate <-> D-xylulose 5-phosphate(2-) + D-ribose 5-phosphate  (intracellular)
   Genes: BYI23_A011470 or BYI23_A022120 or BYI23_B014350 or BYI23_C006640 or BYI23_C006650 or BYI23_C006690 or BYI23_D007450 or BYI23_D007460

21. ATP:D-ribose-5-phosphate diphosphotransferase, EC 2.7.6.1
   H(+) + AMP + 5-phosphoribosyl diphosphate <-> ATP + D-ribose 5-phosphate  (intracellular)
   Genes: BYI23_A002480

22. ATP:D-ribose 5-phosphotransferase, EC 2.7.1.15
   H(+) + ADP + D-ribose 5-phosphate <-> ATP + beta-D-ribose  (intracellular)
   Genes: BYI23_A012620 or BYI23_C012200

23. D-ribose-5-phosphate aldose-ketose-isomerase, EC 5.3.1.20, 5.3.1.6
   D-ribulose 5-phosphate(2-) <-> D-ribose 5-phosphate  (intracellular)
   Genes: BYI23_A016000

24. D-Ribose 1,5-phosphomutase, EC 5.4.2.2, 5.4.2.7
   alpha-D-ribose 1-phosphate(2-) <-> D-ribose 5-phosphate  (intracellular)
   Genes: BYI23_A020350

25. D-Ribulose-5-phosphate 3-epimerase, EC 5.1.3.1
   D-xylulose 5-phosphate(2-) <-> D-ribulose 5-phosphate(2-)  (intracellular)
   Genes: BYI23_A023110

26. D-Fructose 6-phosphate:D-glyceraldehyde-3-phosphate glycolaldehyde transferase, EC 2.2.1.1
   D-xylulose 5-phosphate(2-) + D-erythrose 4-phosphate(2-) <-> D-glyceraldehyde 3-phosphate + beta-D-fructofuranose 6-phosphate(2-)  (intracellular)
   Genes: BYI23_A011470 or BYI23_A022120 or BYI23_B014350 or BYI23_C006640 or BYI23_C006650 or BYI23_C006690 or BYI23_D007450 or BYI23_D007460

27. sedoheptulose-7-phosphate:D-glyceraldehyde-3-phosphate glyceronetransferase, EC 2.2.1.2
   D-erythrose 4-phosphate(2-) + beta-D-fructofuranose 6-phosphate(2-) <-> sedoheptulose 7-phosphate(2-) + D-glyceraldehyde 3-phosphate  (intracellular)
   Genes: BYI23_A007970

28. D-Fructose-1,6-bisphosphate 1-phosphohydrolase, EC 3.1.3.11
   H2O + D-fructofuranose 1,6-bisphosphate(4-) <-> beta-D-fructofuranose 6-phosphate(2-) + phosphate  (intracellular)
   Genes: BYI23_A006740 or BYI23_B014330

29. alpha-D-Glucose 6-phosphate ketol-isomerase, EC 5.3.1.9
   beta-D-fructofuranose 6-phosphate(2-) <-> alpha-D-glucose 6-phosphate(2-)  (intracellular)
   Genes: BYI23_A012220

30. ATP:D-fructose-6-phosphate 1-phosphotransferase, EC 2.7.1.11
   H(+) + D-fructofuranose 1,6-bisphosphate(4-) + ADP <-> ATP + beta-D-fructofuranose 6-phosphate(2-)  (intracellular)
   Genes: BYI23_A006740 or BYI23_B014330

31. ADP:D-fructose-6-phosphate 1-phosphotransferase, EC 2.7.1.146
   H(+) + AMP + D-fructofuranose 1,6-bisphosphate(4-) <-> ADP + beta-D-fructofuranose 6-phosphate(2-)  (intracellular)
   Genes: BYI23_A006740 or BYI23_B014330

32. ATP:ribose-1,5-bisphosphate phosphotransferase, EC 2.7.4.23
   5-phosphoribosyl diphosphate + ADP <-> ATP + alpha-D-ribose 1,5-bisphosphate  (intracellular)
   Genes: BYI23_B014830